Glyoxylate and dicarboxylate metabolism in Staphylococcus aureus 08BA02176
Subsystem of 1229492.3 (emmamglass/PATHGENN), a genome-scale metabolic model of Staphylococcus aureus 08BA02176. It holds 7 reactions and 18 genes.
The model file names no subsystems; reactions are grouped by the subsystem or pathway that their identifiers have in BiGG, VMH, KEGG or MetaCyc, so a group may be only a fragment of its pathway.
Identifiers like sac:SACOL0162 are KEGG genes, often of other species, which seem to stand in for this genome's matching genes.

1. Nad+ Oxidoreductase (rxn33328_c), EC 1.17.1.9, 1.2.1.2
   Formate + NAD -> CO2 + NADH  (cytosol)
   Genes: sac:SACOL0162 or sud:ST398NM01_2360

2. Aminomethyltransferase (rxn19763_c), EC 1.4.4.2, 1.8.1.4, 2.1.2.10
   Glycine + Tetrahydrofolate + NAD <-> 5-10-Methylenetetrahydrofolate + NADH + CO2 + NH3  (cytosol)
   Genes: sug:SAPIG1601 or sau:SA0946 or sug:SAPIG1600 or snl:BJD96_01255 or sud:ST398NM01_0887 or sud:ST398NM01_1584 or sau:SA1367

3. Phosphoglycolate Phosphatase, Glyoxysomal (rxn35247_c), EC 3.1.3.18
   2-Phosphoglycolate + H2O -> Glycolate + Phosphate  (cytosol)
   Genes: sug:SAPIG0630 or ban:BA_2220 or sug:SAPIG0647

4. Glyoxylate Reductase (Nadp+) (rxn32871_c), EC 1.1.1.26, 1.1.1.79
   NADP + Glycolate <-> Glyoxalate + NADPH + H+  (cytosol)
   Genes: bpf:BpOF4_16080

5. Glycolate dehydrogenase (NAD) (rxn34300_c), EC 1.1.1.26, 1.1.1.29, 1.1.99.14
   NAD + Glycolate <-> NADH + Glyoxalate + H+  (cytosol)
   Genes: sud:ST398NM01_0913 or sar:SAR2389

6. CAT (rxn31381_c), EC 1.11.1.21, 1.11.1.6
   2 H2O2 -> 2 H2O + O2  (cytosol)
   Genes: rsa:RSal33209_0845 or sud:ST398NM01_1336

7. (3R)-3-Hydroxybutanoyl-CoA hydro-lyase (rxn30763_c), EC 4.2.1.55
   (R)-3-Hydroxybutanoyl-CoA <-> H2O + Crotonyl-CoA  (cytosol)
   Genes: ggh:GHH_c22030